AGORA2 Streptococcus dysgalactiae subsp equisimilis AC 2713: Miscellaneous
Organism: Streptococcus dysgalactiae subsp equisimilis AC 2713
10 reactions and 15 genes.

- L-arginine + Glyceraldehyde 3-phosphate <-> H+ + L-N2-(2-Carboxyethyl)arginine + phosphate in the cytosol. D-Glyceraldehyde 3-phosphate phosphatase, encoded by SDSE_RS14230 or murA or WP_015057470.1 or SDSE_RS17390.
- CO2 + H2O <-> H+ + Bicarbonate in the cytosol. Carboxylic Acid Dissociation (EC 4.2.1.1), encoded by SDSE_RS20245 or (I6H74_RS02830 or I6H74_RS03820).
- tRNA-Containing-N7-Methylguanine + S-Adenosyl-L-homocysteine + H+ <-> tRNA-Guanine + S-Adenosyl-L-methionine in the cytosol. S-Adenosyl-L-Methionine:tRNA Guanine N7-Methyltransferase; (EC 2.1.1.33), encoded by WP_015057740.1 or WP_015057761.1 or WP_015057827.1 or WP_015057760.1.
- 2-Hydroxymethylnaphthalene + NAD+ <-> 2-Naphthaldehyde + H+ + NADH in the cytosol. alcohol:NAD+ oxidoreductase, encoded by SDSE_RS10960 or SDSE_RS10955.
- 1-Hydroxymethylnaphthalene + NAD+ <-> 1-Naphthaldehyde + H+ + NADH in the cytosol. alcohol:NAD+ oxidoreductase, encoded by SDSE_RS10955 or SDSE_RS10960.
- Primary alcohol + NAD+ <-> Aldehyde + H+ + NADH in the cytosol. primary_alcohol:NAD+ oxidoreductase, encoded by SDSE_RS10955 or SDSE_RS10960.
- [Acetyl-CoA carboxylase] phosphate + H2O <-> [Acetyl-CoA carboxylase] + H+ + phosphate in the cytosol. [Acetyl-CoA carboxylase] phosphate phosphohydrolase, encoded by I6H74_RS01300.
- Secondary alcohol + NAD+ <-> H+ + Ketone + NADH in the cytosol. Secondary_alcohol:NAD+ oxidoreductase, encoded by SDSE_RS10955 or SDSE_RS10960.
- D-tagatofuranose 6-phosphate(2-) + CTP <-> D-tagatofuranose 1,6-bisphosphate(4-) + CDP + H+ in the cytosol. CTP:D-Tagatose 6-Phosphate 1-Phosphotransferase, encoded by SDSE_RS11380.
- D-tagatofuranose 6-phosphate(2-) + ITP(3-) <-> D-tagatofuranose 1,6-bisphosphate(4-) + H+ + IDP(3-) in the cytosol. ITP:D-Tagatose 6-Phosphate 1-Phosphotransferase, encoded by SDSE_RS11380.

Genes: SDSE_RS14230, murA, WP_015057470.1, SDSE_RS17390, SDSE_RS20245, I6H74_RS02830, I6H74_RS03820, WP_015057740.1, WP_015057761.1, WP_015057827.1, WP_015057760.1, SDSE_RS10960, SDSE_RS10955, I6H74_RS01300, SDSE_RS11380